1249654.3 (emmamglass/Bacterial_Pathogens_GENRE_Database): Purine metabolism
Organism: Ehrlichia chaffeensis str. Osceola
51 reactions and 48 genes.
The model file names no subsystems; reactions are grouped by the subsystem or pathway that their identifiers have in BiGG, VMH, KEGG or MetaCyc, so a group may be only a fragment of its pathway.
Identifiers like rpe:RPE_1761 are KEGG genes, often of other species, which seem to stand in for this genome's matching genes.

- APS + PPi -> Sulfate + ATP in the cytosol. Sulfate Adenylyltransferase (EC 2.7.7.4), encoded by rpe:RPE_1761 or cdq:BOQ54_18705 or star:G3545_22785 or taz:TREAZ_1731.
- ATP + APS <-> 3-phosphoadenylylsulfate + ADP + H+ in the cytosol. Adenylylsulfate Kinase (EC 2.7.1.25), encoded by rpe:RPE_1761 or cdq:BOQ54_18705 or star:G3545_22785 or taz:TREAZ_1731.
- Guanine + H2O + H+ -> NH3 + XAN in the cytosol. Guanine Deaminase (EC 3.5.4.3), encoded by rru:Rru_A0650.
- L-Glutamine + PRPP + H2O -> L-Glutamate + 5-Phosphoribosylamine + PPi + H+ in the cytosol. Glutamine Ribosylpyrophosphate 5-Phosphate Amidotransferase (EC 2.4.2.14), encoded by ech:ECH_0139.
- ATP + Glycine + 5-Phosphoribosylamine -> ADP + Phosphate + H+ + GAR in the cytosol. Phosphoribosylglycinamide Synthetase (EC 6.3.4.13), encoded by ech:ECH_1006.
- 10-Formyltetrahydrofolate + GAR <-> H+ + Tetrahydrofolate + N-Formyl-GAR in the cytosol. Phosphoribosylglycinamide Formyltransferase (EC 2.1.2.2), encoded by echj:ECHJAX_0744.
- AICAR + 10-Formyltetrahydrofolate <-> FAICAR + Tetrahydrofolate in the cytosol. 10-Formyltetrahydrofolate:5'-phosphoribosyl-5-amino-4- (EC 2.1.2.3), encoded by echs:ECHOSC_0103.
- FAICAR -> H2O + IMP in the cytosol. IMP 1,2-hydrolase (decyclizing) (EC 2.1.2.3, 3.5.4.10), encoded by echs:ECHOSC_0103.
- IMP + GTP + L-Aspartate -> Adenylosuccinate + Phosphate + GDP + 2 H+ in the cytosol. ADENYLOSUCCINATE-SYNTHASE-RXN (EC 6.3.4.4), encoded by ech:ECH_0461.
- Adenylosuccinate <-> AMP + Fumarate in the cytosol. 6-N-(1,2-dicarboxyethyl)AMP AMP-lyase (EC 4.3.2.2), encoded by echj:ECHJAX_0295.
- SAICAR <-> Fumarate + AICAR in the cytosol. 6-N-(1,2-Dicarboxyethyl)Amp Amp-Lyase (EC 4.3.2.2), encoded by echj:ECHJAX_0295.
- H2O + IMP <-> Inosine + Phosphate in the cytosol. 5'-AMP nucleotidase (EC 3.1.3.5, 3.1.3.99), encoded by ech:ECH_0791.
- H2O + NAD + IMP <-> NADH + H+ + XMP in the cytosol. IMP dehydrogenase (EC 1.1.1.205), encoded by mru:mru_1208 or echa:ECHHL_0189.
- XMP + ATP + NH3 -> GMP + PPi + AMP + 3 H+ in the cytosol. Gmp Synthetase (EC 6.3.4.1, 6.3.5.2), encoded by ech:ECH_0123.
- ATP + H+ + GMP <-> GDP + ADP in the cytosol. Guanylate Kinase (EC 2.7.4.8), encoded by ech:ECH_0322.
- H2O + GMP <-> Guanosine + Phosphate in the cytosol. 5'-AMP nucleotidase (EC 3.1.3.5), encoded by ech:ECH_0791.
- H2O + ATP + L-Glutamine + XMP -> PPi + AMP + L-Glutamate + 3 H+ + GMP in the cytosol. GMP synthase (EC 6.3.5.2), encoded by ech:ECH_0123.
- H2O + XMP -> Xanthosine + Phosphate in the cytosol. Xanthosine 5'-Phosphate Phosphohydrolase (EC 3.1.3.5), encoded by ech:ECH_0791.
- H2O + ATP + L-Glutamine + N-Formyl-GAR -> ADP + Phosphate + L-Glutamate + H+ + 5'-Phosphoribosylformylglycinamidine in the cytosol. Phosphoribosylformylglycinamidine Synthase (EC 6.3.5.3), encoded by tnr:Thena_1233.
- 5'-Phosphoribosylformylglycinamidine + ATP <-> AIR + ADP + Phosphate + H+ in the cytosol. Phosphoribosylformylglycinamidine Cyclo-Ligase (EC 6.3.3.1), encoded by kbs:EPA93_31380 or clt:CM240_2724 or ech:ECH_0342.
- ATP + H2CO3 + AIR -> 5-phosphoribosyl-5-carboxyaminoimidazole + ADP + Phosphate + 2 H+ in the cytosol. 5-Amino-1-(5-Phospho-D-Ribosyl)Imidazole:Carbon-Dioxide Ligase (Adp-Forming) (EC 6.3.4.18), encoded by echs:ECHOSC_0140.
- PPi -> dATP in the cytosol. Deoxyadenosine 5'-Triphosphate:Dna Deoxynucleotidyltransferase (Dna-Directed) (EC 2.7.7.7), encoded by echa:ECHHL_0949 or echa:ECHHL_0461 or echj:ECHJAX_0230 or ech:ECH_0803 or echl:ECHLIB_0151 or ech:ECH_1010 or ech:ECH_0080 or ech:ECH_0014 or gen:GM3709_3699 or chon:NIES4102_40080.
- ATP + dADP <-> ADP + dATP in the cytosol. Dadp Phosphotransferase (EC 2.7.4.6), encoded by ech:ECH_1117.
- PPi -> dGTP in the cytosol. Deoxyguanosine 5'-Triphosphate:Dna Deoxynucleotidyltransferase (Dna-Directed) (EC 2.7.7.7), encoded by echa:ECHHL_0949 or echa:ECHHL_0461 or echj:ECHJAX_0230 or ech:ECH_0803 or echl:ECHLIB_0151 or ech:ECH_1010 or ech:ECH_0080 or ech:ECH_0014 or gen:GM3709_3699 or chon:NIES4102_40080.
- H2O + dGTP <-> Triphosphate + Deoxyguanosine + H+ in the cytosol. dGTP triphosphohydrolase (EC 3.1.5.1), encoded by ech:ECH_0688.
- ATP + dGDP <-> ADP + dGTP in the cytosol. Dgdp Phosphotransferase (EC 2.7.4.6), encoded by ech:ECH_1117.
- L-Aspartate + 5'-Phosphoribosyl-4-carboxy-5-aminoimidazole + ATP -> SAICAR + ADP + Phosphate + 2 H+ in the cytosol. Phosphoribosylaminoimidazole-Succinocarboxamide Synthetase (EC 6.3.2.6), encoded by ech:ECH_0290.
- ATP -> cAMP + PPi + H+ in the cytosol. Adenylate Cyclase, Nucleus (EC 4.6.1.1), encoded by rhl:LPU83_pLPU83d0820 or lep:Lepto7376_4199.
- GTP -> cGMP + PPi + H+ in the cytosol. Guanylate Cyclase, Nucleus (EC 4.6.1.1, 4.6.1.2), encoded by rhl:LPU83_pLPU83d0820 or lep:Lepto7376_4199.
- dGMP + ATP + H+ <-> dGDP + ADP in the cytosol. Dgmp Phosphotransferase (EC 2.7.4.12, 2.7.4.8), encoded by ech:ECH_0322.
- GDP + trdrd <-> H2O + dGDP + trdox in the cytosol. 2'-Deoxyguanosine 5'-diphosphate:oxidized-thioredoxin (EC 1.17.4.1), encoded by ech:ECH_0459 or ech:ECH_0766.
- ADP + trdrd <-> dADP + H2O + trdox in the cytosol. 2'-Deoxyadenosine 5'-diphosphate:oxidized-thioredoxin (EC 1.17.4.1), encoded by ech:ECH_0459 or ech:ECH_0766.
- ATP + H+ + dAMP <-> ADP + dADP in the cytosol. Atp:Damp Phosphotransferase (EC 2.7.4.11, 2.7.4.3), encoded by echa:ECHHL_0368.
- PPi -> ATP in the cytosol. AMP polynucleotidylexotransferase (EC 2.7.7.19, 2.7.7.48, 2.7.7.6), encoded by ech:ECH_0952 or echa:ECHHL_0371 or ech:ECH_0951 or ech:ECH_0796.
- PPi -> GTP in the cytosol. Gtp:Rna Guanylyltransferase (Dna-Directed) (EC 2.7.7.48, 2.7.7.6), encoded by ech:ECH_0952 or echa:ECHHL_0371 or ech:ECH_0951 or ech:ECH_0796.
- Guanosine 5'-triphosphate,3'-diphosphate + H2O -> Guanosine 3',5'-bis(diphosphate) + Phosphate + H+ in the cytosol. Guanosine-5'-Triphosphate,3'-Diphosphate Pyrophosphatase (EC 3.6.1.11, 3.6.1.40), encoded by top:TOPB45_0837.
- Phosphate -> GDP in the cytosol. Polyribonucleotide:Phosphate Guanylyltransferase (EC 2.7.7.8), encoded by ech:ECH_0726.
- Phosphate -> ADP in the cytosol. Polyribonucleotide:Phosphate Adenylyltransferase (EC 2.7.7.8), encoded by ech:ECH_0726.
- H2O + ATP -> ADP + Phosphate + H+ in the cytosol. 3.6.4.9-RXN (EC 3.6.1.15, 3.6.1.3, 3.6.1.5), encoded by ges:VT84_08615.
- H2O + AMP -> Adenosine + Phosphate in the cytosol. 5'-Nucleotidase (EC 3.1.3.5), encoded by ech:ECH_0791.
- H2O + dGMP -> Deoxyguanosine + Phosphate in the cytosol. 2'-Deoxyguanosine 5'-monophosphate phosphohydrolase (EC 3.1.3.5), encoded by ech:ECH_0791.
- 5'-Phosphoribosyl-4-carboxy-5-aminoimidazole -> H+ + 5-phosphoribosyl-5-carboxyaminoimidazole in the cytosol. 5-carboxyamino-1-(5-phospho-D-ribosyl)imidazole carboxymutase (EC 5.4.99.18), encoded by ech:ECH_0160.
- ATP + APS -> AppppA + Sulfate + H+ in the cytosol. APS:ATP adenylyltransferase (EC 2.7.7.53), encoded by tha:TAM4_325.
- ATP + ADP -> Phosphate + H+ + AppppA in the cytosol. ADP:ATP adenylyltransferase (EC 2.7.7.53), encoded by tha:TAM4_325.
- ATP + AMP + H+ <-> 2 ADP in the cytosol. Adenylokinase (EC 2.7.4.3), encoded by echa:ECHHL_0368.
- IDP + ATP <-> ITP + ADP in the cytosol. ATP:IDP phosphotransferase (EC 2.7.4.6), encoded by ech:ECH_1117.
- ->. ATP:ADP phosphatransferase, encoded by ech:ECH_1117. Closed in the default model.
- ATP + GDP <-> ADP + GTP in the cytosol. Gdp Phosphotransferase (EC 2.7.4.6), encoded by ech:ECH_1117.
- dIDP + ATP <-> dITP + ADP in the cytosol. Atp:Didp Phosphotransferase (EC 2.7.4.6), encoded by ech:ECH_1117.
- dAMP + H2O -> Deoxyadenosine + Phosphate in the cytosol. 2'-Deoxyadenosine 5'-monophosphate phosphohydrolase (EC 3.1.3.5), encoded by ech:ECH_0791.
- ATP + Deoxyadenosine <-> ADP + H+ + dAMP in the cytosol. ATP:deoxyadenosine 5'-phosphotransferase (EC 2.7.1.76), no gene assigned.

Genes: rpe:RPE_1761, cdq:BOQ54_18705, star:G3545_22785, taz:TREAZ_1731, rru:Rru_A0650, ech:ECH_0139, echa:ECHHL_0949, echa:ECHHL_0461, echj:ECHJAX_0230, ech:ECH_0803, echl:ECHLIB_0151, ech:ECH_1010, ech:ECH_0080, ech:ECH_0014, gen:GM3709_3699, chon:NIES4102_40080, ech:ECH_0123, ech:ECH_0290, rhl:LPU83_pLPU83d0820, lep:Lepto7376_4199, ech:ECH_0322, ech:ECH_0952, echa:ECHHL_0371, ech:ECH_0951, ech:ECH_0796, kbs:EPA93_31380, clt:CM240_2724, ech:ECH_0342, ech:ECH_0459, ech:ECH_0766, echs:ECHOSC_0140, top:TOPB45_0837, ech:ECH_0726, ech:ECH_0461, ges:VT84_08615, ech:ECH_0791, ech:ECH_0688, mru:mru_1208, echa:ECHHL_0189, echj:ECHJAX_0744, ech:ECH_0160, tha:TAM4_325, ech:ECH_1006, tnr:Thena_1233, echa:ECHHL_0368, echs:ECHOSC_0103, ech:ECH_1117, echj:ECHJAX_0295